One subsystem of 1386968.3 (emmamglass/PATHGENN), a genome-scale metabolic model of Francisella tularensis subsp. novicida PA10-7858: 14 reactions and 17 genes.
The model file names no subsystems; reactions are grouped by the subsystem or pathway that their identifiers have in BiGG, VMH, KEGG or MetaCyc, so a group may be only a fragment of its pathway.
The model names genes by KEGG entries, such as fcf:FNFX1_0517. These are probably homologs, not this organism's own genes.

1. Udp-2,3-Diacylglucosamine Pyrophosphatase, EC 3.6.1.54
   H2O + UDP-2,3-bis(3-hydroxytetradecanoyl)glucosamine → 2 H+ + UMP + Lipid X  (cytosol)
   Genes: fcf:FNFX1_0517

2. Udp-2,3-Bis(3-Hydroxytetradecanoyl)Glucosamine:2,3-Bis-(3-Hydroxytetradecanoyl)-Alpha-D-Glucosaminyl-1-Phosphate 2,3-Bis(3-Hydroxytetradecanoyl)-Glucosaminyltransferase, EC 2.4.1.182
   UDP-2,3-bis(3-hydroxytetradecanoyl)glucosamine + Lipid X ⇌ Lipid A disaccharide + UDP  (cytosol)
   Genes: ftd:AS84_1023 or bacc:BRDCF_p905

3. Lipid-A 4'-Kinase, EC 2.7.1.130
   ATP + Lipid A disaccharide ⇌ Lipid IV(A) + ADP + H+  (cytosol)
   Genes: ftn:FTN_1605 or nst:Nstercoris_02039

4. Cmp-3-Deoxy-D-Manno-Oct-2-Ulosonate:Lipid Iva 3-Deoxy-D-Manno-Oct-2-Ulosonate Transferase, EC 2.4.99.12
   CMP-KDO + Lipid IV(A) ⇌ KDO-lipid IV(A) + CMP + H+  (cytosol)
   Genes: ftu:FTT_1561

5. Cmp-3-Deoxy-D-Manno-Oct-2-Ulosonate:(Kdo)-Lipid Iva 3-Deoxy-D-Manno-Oct-2-Ulosonate Transferase, EC 2.4.99.13
   KDO-lipid IV(A) + CMP-KDO ⇌ kdo2-lipid iva + CMP + H+  (cytosol)
   Genes: ftu:FTT_1561

6. LAUROYLACYLTRAN-RXN, EC 2.3.1.-, 2.3.1.241
   kdo2-lipid iva + Dodecanoyl-ACP ⇌ Lauroyl-KDO2-lipid IV(A) + ACP  (cytosol)
   Genes: ftn:FTN_0072 or ftu:FTT_0231c

7. (3R)-3-Hydroxymyristoyl-[Acyl-Carrier Protein]:Udp-3-O-[(3R)-3-Hydroxymyristoyl]-Alpha-D-Glucosamine N-Acetyltransferase, EC 2.3.1.191
   ACP + UDP-2,3-bis(3-hydroxytetradecanoyl)glucosamine ⇌ UDP-3-O-(beta-hydroxymyristoyl)-D-glucosamine + HMA  (cytosol)
   Genes: ftn:FTN_0200 or ftn:FTN_1480

8. LpxC deacetylase, EC 3.5.1.108
   H2O + UDP-3-O-(beta-hydroxymyristoyl)-N-acetylglucosamine ⇌ Acetate + UDP-3-O-(beta-hydroxymyristoyl)-D-glucosamine  (cytosol)
   Genes: ftq:RO31_0216

9. (R)-3-Hydroxytetradecanoly-[Acyl-Carrier-Protein]:Udp-N-Acetyl-Glucosamine 3-O-(3-Hydroxytetradecanoyl)Transferase, EC 2.3.1.129
   UDP-N-acetylglucosamine + H+ + HMA ⇌ UDP-3-O-(beta-hydroxymyristoyl)-N-acetylglucosamine + ACP  (cytosol)
   Genes: ftn:FTN_1478

10. sedoheptulose 7-phosphate isomerase, EC 5.3.1.28
   Sedoheptulose7-phosphate ⇌ D-Glycero-D-manno-heptose7-phosphate  (cytosol)
   Genes: ftu:FTT_1681c

11. D-glycero-alpha-D-manno-heptose 7-phosphate aldose-ketose-isomerase, EC 5.3.1.28
   Sedoheptulose7-phosphate ⇌ (5R)-5-[(1R)-1-hydroxy-2-(phosphonatooxy)ethyl]-alpha-D-lyxopyranose  (cytosol)
   Genes: ftu:FTT_1681c

12. 2-Dehydro-3-deoxy-D-octonate-8-phosphate, EC 2.5.1.55, 4.1.2.16
   H2O + Phosphoenolpyruvate + D-Arabinose5-phosphate → 3-Deoxy-D-manno-octulosonate8-phosphate + Phosphate  (cytosol)
   Genes: ftq:RO31_0798

13. 3-Deoxy-Manno-Octulosonate-8-Phosphatase, EC 3.1.3.45
   H2O + 3-Deoxy-D-manno-octulosonate8-phosphate → Phosphate + KDO  (cytosol)
   Genes: ftn:FTN_0905

14. CTP:3-deoxy-D-manno-octulosonate cytidylyltransferase, EC 2.7.7.38
   CTP + KDO → CMP-KDO + PPi + H+  (cytosol)
   Genes: ftn:FTN_0683 or lyj:FKV23_08795

Genes: ftd:AS84_1023, bacc:BRDCF_p905, ftn:FTN_0200, ftn:FTN_1480, ftn:FTN_1605, nst:Nstercoris_02039, ftn:FTN_0683, lyj:FKV23_08795, fcf:FNFX1_0517, ftu:FTT_1561, ftn:FTN_1478, ftq:RO31_0216, ftu:FTT_1681c, ftn:FTN_0072, ftu:FTT_0231c, ftq:RO31_0798, ftn:FTN_0905

Subsystem: Lipopolysaccharide biosynthesis